Polyketide sugar unit biosynthesis in Culturomica massiliensis (metagenomic species pangenome msp_0184)
Subsystem of Gut microbiome atlas model msp_0184, a genome-scale metabolic model of Culturomica massiliensis (metagenomic species pangenome msp_0184). It holds 4 reactions.
The model file names no subsystems; reactions are grouped by the subsystem or pathway that their identifiers have in BiGG, VMH, KEGG or MetaCyc, so a group may be only a fragment of its pathway.

- 2-Oxoglutarate + dTDP-3-amino-3,6-dideoxy-D-glucose → L-Glutamate + dTDP-3-oxo-6-deoxy-D-glucose in the cytosol. rxn04285 (EC 2.6.1.89), no gene assigned.
- 2-Oxoglutarate + dTDP-3-amino-3,4,6-trideoxy-D-glucose → L-Glutamate + dTDP-3-oxo-4,6-dideoxy-D-glucose in the cytosol. rxn04288 (EC 2.6.1.-), no gene assigned.
- 2 S-Adenosyl-L-methionine + dTDP-3-amino-3,6-dideoxy-D-glucose → 2 S-Adenosyl-homocysteine + 2 H+ + dTDP-D-mycaminose in the cytosol. rxn04301 (EC 2.1.1.235), no gene assigned.
- NADPH + H+ + dTDP-3,4-dioxo-2,6-dideoxy-D-glucose ⇌ NADP + dTDP-4-oxo-2,6-dideoxy-D-glucose in the cytosol. dTDP-4-oxo-2,6-dideoxy-D-glucose:NADP+ 3-oxidoreductase (EC 1.1.1.-), no gene assigned.